One subsystem of myb71 (jotech/gapseq), a genome-scale metabolic model of an organism or community that the file does not name: 3 reactions and 2 genes.

reaction | equation | compartment | EC | gene rule | PMID
UDPglucose 4-epimerase | UDP-glucose <-> UDP-galactose | cytosol | 5.1.3.2 | MYb71_1_1366 or MYb71_2_1960 | -
UDP-N-acetyl-D-glucosamine 4-epimerase | UDP-N-acetylglucosamine <-> UDP-N-acetyl-D-galactosamine | cytosol | 5.1.3.7 | MYb71_1_1366 or MYb71_2_1960 | -
dTDPglucose 4-epimerase | dTDPglucose <-> dTDP-galactose | cytosol | 5.1.3.2 | MYb71_1_1366 or MYb71_2_1960 | -

Genes: MYb71_1_1366, MYb71_2_1960

Subsystem: UDP-alpha-D-galactose biosynthesis